Metabolic pathways - Mycobacterium leprae TN (part 5 of 5)
KEGG pathway mle01100
Organism: Mycobacterium leprae TN (Prokaryotes > Bacteria > Actinomycetota > Mycobacterium)
Projected from a reference pathway through KEGG orthologs, so not all of it need apply to this organism.
Only part of this genome's gene assignments is listed here.

[Further reactions]
  CTP <=> CMP. CTP + H2O <=> CMP + Diphosphate (R00515, EC 3.6.1.-). Catalysed by nucleoside triphosphate pyrophosphatase: ML0729.
  Cytidine <=> Uridine. Cytidine + H2O <=> Uridine + Ammonia (R01878, EC 3.5.4.5). Catalysed by cytidine deaminase: cdd (ML2174).
  CDP <=> CMP. ATP + CMP <=> ADP + CDP (R00512, EC 2.7.4.25). Catalysed by CMP/dCMP kinase: cmk (ML1371).
  dCTP <=> dUTP. dCTP + H2O <=> dUTP + Ammonia (R02325, EC 3.5.4.13). Catalysed by dCTP deaminase: ML2507.
  dUDP <=> dUMP. ATP + dUMP <=> ADP + dUDP (R02098, EC 2.7.4.9). Catalysed by dTMP kinase: tmk.
  D-Proline <=> 1-Pyrroline-2-carboxylate. D-Proline + Oxygen <=> 1-Pyrroline-2-carboxylate + Hydrogen peroxide (R02894, EC 1.4.3.3). Catalysed by D-amino-acid oxidase: aao.
  L-Serine <=> Dehydroalanine. L-Serine <=> Dehydroalanine + H2O (R00590, EC 4.3.1.17). Catalysed by L-serine dehydratase: sdaA.
  L-Serine <=> L-Cysteine. L-Serine + Hydrogen sulfide <=> L-Cysteine + H2O (R00891, EC 4.2.1.22). Catalysed by cystathionine beta-synthase: cysM2.
  L-Serine <=> 5,10-Methylenetetrahydromethanopterin. L-Serine + 5,6,7,8-Tetrahydromethanopterin <=> 5,10-Methylenetetrahydromethanopterin + Glycine + H2O (R09099, EC 2.1.2.1). Catalysed by glycine hydroxymethyltransferase: glyA.
  Chitobiose <=> N-Acetyl-D-glucosamine. Chitobiose + H2O <=> 2 N-Acetyl-D-glucosamine (R00022, EC 3.2.1.52). Catalysed by beta-N-acetylhexosaminidase: ML2569.
  Uroporphyrinogen I <=> Coproporphyrinogen I. Uroporphyrinogen I <=> Coproporphyrinogen I + 4 CO2 (R04972, EC 4.1.1.37). Catalysed by uroporphyrinogen decarboxylase: hemE.
  Heme <=> Heme O. Heme + H2O + trans,trans-Farnesyl diphosphate <=> Heme O + Diphosphate (R07411, EC 2.5.1.141). Catalysed by heme o synthase: ctaB (ML0584).
  Heme O <=> Heme A. Heme O + H2O + 2 Acceptor <=> Heme A + 2 Reduced acceptor (R07412, EC 1.17.99.9). Catalysed by heme a synthase: ML0587.
  Hydroxyproline <=> L-1-Pyrroline-3-hydroxy-5-carboxylate. Hydroxyproline + NAD+ <=> L-1-Pyrroline-3-hydroxy-5-carboxylate + NADH + H+ (R03291, EC 1.5.1.2). Catalysed by pyrroline-5-carboxylate reductase: proC.
  Hydroxyproline <=> L-1-Pyrroline-3-hydroxy-5-carboxylate. Hydroxyproline + NADP+ <=> L-1-Pyrroline-3-hydroxy-5-carboxylate + NADPH + H+ (R03293, EC 1.5.1.2). Catalysed by pyrroline-5-carboxylate reductase: proC.
  UMP <=> UTP. UTP + H2O <=> UMP + Diphosphate (R00662, EC 3.6.1.-). Catalysed by nucleoside triphosphate pyrophosphatase: ML0729.
  Thiamin diphosphate <=> Thiamin monophosphate. Thiamin diphosphate + H2O <=> Thiamin monophosphate + Orthophosphate (R00615, EC 3.6.1.-). Catalysed by ribosome biogenesis GTPase / thiamine phosphate phosphatase: ML0791.
  Thiamin diphosphate <=> Thiamin triphosphate. Thiamin diphosphate + ADP <=> Thiamin triphosphate + AMP (R11319, EC 2.7.4.3). Catalysed by adenylate kinase: adk.
  Inositol 1-phosphate <=> myo-Inositol. Inositol 1-phosphate + H2O <=> myo-Inositol + Orthophosphate (R01185, EC 3.1.3.25). Catalysed by myo-inositol-1(or 4)-monophosphatase: suhB.
  1-Phosphatidyl-D-myo-inositol <=> Phosphatidyl-myo-inositol monomannoside. GDP-D-mannose + 1-Phosphatidyl-D-myo-inositol <=> GDP + Phosphatidyl-myo-inositol monomannoside (R12038, EC 2.4.1.345). Catalysed by phosphatidyl-myo-inositol alpha-mannosyltransferase: ML0452.
  Phosphatidyl-myo-inositol monomannoside <=> Triacylated phosphatidyl-myo-inositol monomannoside. Acyl-CoA + Phosphatidyl-myo-inositol monomannoside <=> CoA + Triacylated phosphatidyl-myo-inositol monomannoside (R12039, EC 2.3.1.265). Catalysed by phosphatidylinositol dimannoside acyltransferase: ML0453.
  Triacylated phosphatidyl-myo-inositol monomannoside <=> Triacylated phosphatidyl-myo-inositol dimannoside. GDP-D-mannose + Triacylated phosphatidyl-myo-inositol monomannoside <=> GDP + Triacylated phosphatidyl-myo-inositol dimannoside (R12041, EC 2.4.1.346). Catalysed by phosphatidyl-myo-inositol dimannoside synthase: ML0886.
  Phosphatidyl-myo-inositol monomannoside <=> Phosphatidyl-myo-inositol dimannoside. GDP-D-mannose + Phosphatidyl-myo-inositol monomannoside <=> GDP + Phosphatidyl-myo-inositol dimannoside (R12040, EC 2.4.1.346). Catalysed by phosphatidyl-myo-inositol dimannoside synthase: ML0886.
  Phosphatidyl-myo-inositol dimannoside <=> Triacylated phosphatidyl-myo-inositol dimannoside. Acyl-CoA + Phosphatidyl-myo-inositol dimannoside <=> CoA + Triacylated phosphatidyl-myo-inositol dimannoside (R12042, EC 2.3.1.265). Catalysed by phosphatidylinositol dimannoside acyltransferase: ML0453.
  2-Polyprenyl-6-methoxy-1,4-benzoquinone <=> 2-Polyprenyl-3-methyl-6-methoxy-1,4-benzoquinone. 2-Polyprenyl-6-methoxy-1,4-benzoquinone + S-Adenosyl-L-methionine <=> 2-Polyprenyl-3-methyl-6-methoxy-1,4-benzoquinone + S-Adenosyl-L-homocysteine (R08774). Catalysed by demethylmenaquinone methyltransferase / 2-methoxy-6-polyprenyl-1,4-benzoquinol methylase: ubiE.
  L-Homocysteine <=> L-Methionine. S-Methyl-L-methionine + L-Homocysteine <=> 2 L-Methionine (R11063, EC 2.1.1.10). Catalysed by homocysteine S-methyltransferase: ML1478.
  meso-2,6-Diaminoheptanedioate <=> UDP-N-acetylmuramoyl-L-alanyl-gamma-D-glutamyl-meso-2,6-diaminopimelate. ATP + UDP-N-acetylmuramoyl-L-alanyl-D-glutamate + meso-2,6-Diaminoheptanedioate <=> ADP + Orthophosphate + UDP-N-acetylmuramoyl-L-alanyl-gamma-D-glutamyl-meso-2,6-diaminopimelate (R02788, EC 6.3.2.13). Catalysed by UDP-N-acetylmuramoyl-L-alanyl-D-glutamate--2,6-diaminopimelate ligase: murE (ML0909).
  UDP-N-acetylmuramoyl-L-alanyl-gamma-D-glutamyl-meso-2,6-diaminopimelate <=> UDP-N-acetylmuramoyl-L-alanyl-D-glutamyl-6-carboxy-L-lysyl-D-alanyl-D-alanine. ATP + UDP-N-acetylmuramoyl-L-alanyl-gamma-D-glutamyl-meso-2,6-diaminopimelate + D-Alanyl-D-alanine <=> ADP + Orthophosphate + UDP-N-acetylmuramoyl-L-alanyl-D-glutamyl-6-carboxy-L-lysyl-D-alanyl-D-alanine (R04617, EC 6.3.2.10). Catalysed by UDP-N-acetylmuramoyl-tripeptide--D-alanyl-D-alanine ligase: murF (ML0910).
  UDP-N-acetylmuramoyl-L-alanyl-D-glutamyl-6-carboxy-L-lysyl-D-alanyl-D-alanine <=> Undecaprenyl-diphospho-N-acetylmuramoyl-L-alanyl-D-glutamyl-meso-2,6-diaminopimeloyl-D-alanyl-D-alanine. UDP-N-acetylmuramoyl-L-alanyl-D-glutamyl-6-carboxy-L-lysyl-D-alanyl-D-alanine + di-trans,poly-cis-Undecaprenyl phosphate <=> UMP + Undecaprenyl-diphospho-N-acetylmuramoyl-L-alanyl-D-glutamyl-meso-2,6-diaminopimeloyl-D-alanyl-D-alanine (R05630, EC 2.7.8.13). Catalysed by phospho-N-acetylmuramoyl-pentapeptide-transferase: mraY (ML0911).
  Undecaprenyl-diphospho-N-acetylmuramoyl-L-alanyl-D-glutamyl-meso-2,6-diaminopimeloyl-D-alanyl-D-alanine <=> Undecaprenyl-diphospho-N-acetylmuramoyl-(N-acetylglucosamine)-L-alanyl-D-glutamyl-meso-2,6-diaminopimeloyl-D-alanyl-D-alanine. Undecaprenyl-diphospho-N-acetylmuramoyl-L-alanyl-D-glutamyl-meso-2,6-diaminopimeloyl-D-alanyl-D-alanine + UDP-N-acetyl-alpha-D-glucosamine <=> Undecaprenyl-diphospho-N-acetylmuramoyl-(N-acetylglucosamine)-L-alanyl-D-glutamyl-meso-2,6-diaminopimeloyl-D-alanyl-D-alanine + UDP (R05032, EC 2.4.1.227). Catalysed by UDP-N-acetylglucosamine--N-acetylmuramyl-(pentapeptide) pyrophosphoryl-undecaprenol N-acetylglucosamine transferase: murG (ML0914).
  UDP-glucose <=> alpha,alpha'-Trehalose 6-phosphate. UDP-glucose + alpha-D-Glucose 6-phosphate <=> UDP + alpha,alpha'-Trehalose 6-phosphate (R02737, EC 2.4.1.15). Catalysed by trehalose 6-phosphate synthase: otsA (ML2254).
  alpha,alpha'-Trehalose 6-phosphate <=> alpha,alpha-Trehalose. alpha,alpha'-Trehalose 6-phosphate + H2O <=> alpha,alpha-Trehalose + Orthophosphate (R02778, EC 3.1.3.12). Catalysed by trehalose 6-phosphate phosphatase: otsB2 (ML0414).
  D-Glucuronolactone <=> D-Glucarate. D-Glucuronolactone + NAD+ + 2 H2O <=> D-Glucarate + NADH + H+ (R02957, EC 1.2.1.3). Catalysed by aldehyde dehydrogenase (NAD+): ML2639.
  O-Succinyl-L-homoserine <=> 2-Oxobutanoate. O-Succinyl-L-homoserine + H2O <=> 2-Oxobutanoate + Succinate + Ammonia (R00999, EC 2.5.1.48). Catalysed by cystathionine gamma-synthase: metB.
  O-Succinyl-L-homoserine <=> L-Homocysteine. O-Succinyl-L-homoserine + Hydrogen sulfide <=> L-Homocysteine + Succinate (R01288, EC 2.5.1.48, 2.5.1.-). Catalysed by cystathionine gamma-synthase: metB; O-succinylhomoserine sulfhydrylase: metZ (ML0275).
  Indole-3-acetaldehyde <=> Indole-3-acetate. Indole-3-acetaldehyde + NAD+ + H2O <=> Indole-3-acetate + NADH + H+ (R02678, EC 1.2.1.3). Catalysed by aldehyde dehydrogenase (NAD+): ML2639.
  (Indol-3-yl)acetamide <=> Indole-3-acetate. (Indol-3-yl)acetamide + H2O <=> Indole-3-acetate + Ammonia (R03096, EC 3.5.1.4). Catalysed by amidase: ML1596.
  Nicotinate D-ribonucleoside <=> Nicotinate. Nicotinate D-ribonucleoside + Orthophosphate <=> Nicotinate + alpha-D-Ribose 1-phosphate + H+ (R02295, EC 2.4.2.1). Catalysed by purine-nucleoside phosphorylase: deoD.
  NAD+ <=> NADP+. ATP + NAD+ <=> ADP + NADP+ (R00104, EC 2.7.1.23). Catalysed by NAD+ kinase: ML1359.
  NAD+ <=> Nicotinamide. NAD+ + Histone N6-acetyl-L-lysine + H2O <=> Nicotinamide + Histone-L-lysine + O-Acetyl-ADP-ribose + H+ (R10633, EC 2.3.1.286). Catalysed by NAD-dependent protein deacetylase/lipoamidase: ML1511.
  NAD+ <=> Nicotinamide. NAD+ + Protein N6-acetyl-L-lysine + H2O <=> Nicotinamide + Protein lysine + O-Acetyl-ADP-ribose + H+ (R10634, EC 2.3.1.286). Catalysed by NAD-dependent protein deacetylase/lipoamidase: ML1511.
  NAD+ <=> NADP+. NADPH + NAD+ + H+ <=> NADP+ + NADH + H+ (R13176, EC 7.1.1.1). Catalysed by proton-translocating NAD(P)+ transhydrogenase subunit alpha: pntAB (ML2635), pntAA (ML2636); proton-translocating NAD(P)+ transhydrogenase subunit beta: pntB (ML2634).
  dGDP <=> dGTP. dGTP + Pyruvate <=> dGDP + Phosphoenolpyruvate (R01858, EC 2.7.1.40). Catalysed by pyruvate kinase: pykA.
  dGDP <=> dGMP. ATP + dGMP <=> ADP + dGDP (R02090, EC 2.7.4.8). Catalysed by guanylate kinase: gmk.
  dCDP <=> dCMP. ATP + dCMP <=> ADP + dCDP (R01665, EC 2.7.4.25). Catalysed by CMP/dCMP kinase: cmk.
  L-Alanine <=> Pyruvate. L-Alanine + NAD+ + H2O <=> Pyruvate + Ammonia + NADH + H+ (R00396, EC 1.4.1.1). Catalysed by alanine dehydrogenase: ald (ML1532).
  L-Alanine <=> D-Alanine (R00401, EC 5.1.1.1). Catalysed by alanine racemase: alr (ML0375).
  4-Guanidinobutanamide <=> 4-Guanidinobutanoate. 4-Guanidinobutanamide + H2O <=> 4-Guanidinobutanoate + Ammonia (R03180, EC 3.5.1.4). Catalysed by amidase: ML1596.
  D-Arginine <=> 5-Guanidino-2-oxopentanoate. D-Arginine + H2O + Oxygen <=> 5-Guanidino-2-oxopentanoate + Ammonia + Hydrogen peroxide (R02923, EC 1.4.3.3). Catalysed by D-amino-acid oxidase: aao.
  Indole <=> L-Tryptophan. L-Serine + Indole <=> L-Tryptophan + H2O (R00674, EC 4.2.1.20). Catalysed by tryptophan synthase alpha chain: trpA; tryptophan synthase beta chain: trpB.
  Pyridoxal phosphate <=> Pyridoxamine phosphate. Pyridoxamine phosphate + H2O + Oxygen <=> Pyridoxal phosphate + Ammonia + Hydrogen peroxide (R00277, EC 1.4.3.5). Catalysed by pyridoxamine 5'-phosphate oxidase: pdxH.
  O-Phospho-L-serine <=> L-Cysteine. O-Phospho-L-serine + Hydrogen sulfide <=> L-Cysteine + Orthophosphate (R07274, EC 2.5.1.47). Catalysed by cysteine synthase: cysK.
  dTTP <=> dTMP. dTTP + H2O <=> dTMP + Diphosphate (R11323, EC 3.6.1.-). Catalysed by nucleoside triphosphate pyrophosphatase: ML0729.
  7,8-Diaminononanoate <=> 8-Amino-7-(carboxyamino)nonanoate. 7,8-Diaminononanoate + CO2 <=> 8-Amino-7-(carboxyamino)nonanoate (R12933, EC 6.3.3.3). Catalysed by dethiobiotin synthetase: bioD.
  3-Hydroxypimeloyl-CoA <=> 3-Oxopimeloyl-CoA. 3-Hydroxypimeloyl-CoA + NAD+ <=> 3-Oxopimeloyl-CoA + NADH + H+ (R05305, EC 1.1.1.35). Catalysed by 3-hydroxyacyl-CoA dehydrogenase / enoyl-CoA hydratase / 3-hydroxybutyryl-CoA epimerase: fadB.
  Biotin <=> Biotinyl-5'-AMP. ATP + Biotin <=> Diphosphate + Biotinyl-5'-AMP (R01074, EC 6.3.4.15). Catalysed by BirA family transcriptional regulator, biotin operon repressor / biotin---[acetyl-CoA-carboxylase] ligase: birA (ML0732).
  Biotinyl-5'-AMP <=> Holo-[carboxylase]. Biotinyl-5'-AMP + Apo-[carboxylase] <=> AMP + Holo-[carboxylase] (R05145, EC 6.3.4.15). Catalysed by BirA family transcriptional regulator, biotin operon repressor / biotin---[acetyl-CoA-carboxylase] ligase: birA.
  HCO3- <=> CO2. HCO3- + H+ <=> CO2 + H2O (R10092, EC 4.2.1.1). Catalysed by carbonic anhydrase: ML1919.
  4a-Hydroxytetrahydrobiopterin <=> Dihydrobiopterin. 4a-Hydroxytetrahydrobiopterin <=> Dihydrobiopterin + H2O (R04734, EC 4.2.1.96). Catalysed by 4a-hydroxytetrahydrobiopterin dehydratase: ML1503A.
  Tetrahydrobiopterin <=> 7,8-Dihydrobiopterin. Tetrahydrobiopterin + NADP+ <=> 7,8-Dihydrobiopterin + NADPH + H+ (R11765, EC 1.5.1.3). Catalysed by dihydrofolate reductase: folA.
  5-Oxoproline <=> L-Glutamate. ATP + 5-Oxoproline + 2 H2O <=> ADP + Orthophosphate + L-Glutamate (R00251, EC 3.5.2.9). Catalysed by 5-oxoprolinase (ATP-hydrolysing) subunit A: ML0333.
  D-Tagatose 6-phosphate <=> D-Tagatose 1,6-bisphosphate. D-Tagatose 6-phosphate + ATP <=> D-Tagatose 1,6-bisphosphate + ADP (R03236, EC 2.7.1.11). Catalysed by ATP-dependent phosphofructokinase / diphosphate-dependent phosphofructokinase: pfkA.
  myo-Inositol 4-phosphate <=> myo-Inositol. myo-Inositol 4-phosphate + H2O <=> myo-Inositol + Orthophosphate (R01186, EC 3.1.3.25). Catalysed by myo-inositol-1(or 4)-monophosphatase: suhB.
  4-Aminobutyraldehyde <=> 4-Aminobutanoate. 4-Aminobutyraldehyde + NADP+ + H2O <=> 4-Aminobutanoate + NADPH + H+ (R01986, EC 1.2.1.3). Catalysed by aldehyde dehydrogenase (NAD+): ML2639.
  4-Aminobutyraldehyde <=> 4-Aminobutanoate. 4-Aminobutyraldehyde + NAD+ + H2O <=> 4-Aminobutanoate + NADH + H+ (R02549, EC 1.2.1.3). Catalysed by aldehyde dehydrogenase (NAD+): ML2639.
  3,4-Dihydroxymandelaldehyde <=> 3,4-Dihydroxyphenylethyleneglycol. 3,4-Dihydroxyphenylethyleneglycol + NAD+ <=> 3,4-Dihydroxymandelaldehyde + NADH + H+ (R04880, EC 1.1.1.1). Catalysed by alcohol dehydrogenase, propanol-preferring: ML2053.
  3'-Phosphoadenylyl sulfate <=> Adenylyl sulfate. 3'-Phosphoadenylyl sulfate + H2O <=> Adenylyl sulfate + Orthophosphate (R00508, EC 3.1.3.7). Catalysed by 3'(2'), 5'-bisphosphate nucleotidase: ML1301.
  UDP-L-arabinose <=> UDP-L-arabinofuranose (R09009, EC 5.4.99.9). Catalysed by UDP-galactopyranose mutase: glf.
  sn-Glycerol 3-phosphate <=> Glycerone phosphate. sn-Glycerol 3-phosphate + NAD+ <=> Glycerone phosphate + NADH + H+ (R00842, EC 1.1.1.94). Catalysed by glycerol-3-phosphate dehydrogenase (NAD(P)+): gpdA (ML1679).
  sn-Glycerol 3-phosphate <=> Glycerone phosphate. sn-Glycerol 3-phosphate + NADP+ <=> Glycerone phosphate + NADPH + H+ (R00844, EC 1.1.1.94). Catalysed by glycerol-3-phosphate dehydrogenase (NAD(P)+): gpdA.
  sn-Glycerol 3-phosphate <=> Glycerol. ATP + Glycerol <=> ADP + sn-Glycerol 3-phosphate (R00847, EC 2.7.1.30). Catalysed by glycerol kinase: glpK (ML2314).
  sn-Glycerol 3-phosphate <=> Glycerone phosphate. sn-Glycerol 3-phosphate + FAD <=> Glycerone phosphate + FADH2 (R00848, EC 1.1.5.3). Catalysed by glycerol-3-phosphate dehydrogenase: glpD (ML0713).
  cis-4-Hydroxy-D-proline <=> 1-Pyrroline-4-hydroxy-2-carboxylate. cis-4-Hydroxy-D-proline + Oxygen <=> 1-Pyrroline-4-hydroxy-2-carboxylate + Hydrogen peroxide (R04221, EC 1.4.3.3). Catalysed by D-amino-acid oxidase: aao.
  CDP-diacylglycerol <=> Phosphatidylglycerophosphate. CDP-diacylglycerol + sn-Glycerol 3-phosphate <=> CMP + Phosphatidylglycerophosphate (R01801, EC 2.7.8.5). Catalysed by CDP-diacylglycerol---glycerol-3-phosphate 3-phosphatidyltransferase: ML0979.
  CDP-diacylglycerol + Phosphatidylglycerol <=> Cardiolipin. Phosphatidylglycerol + CDP-diacylglycerol <=> Cardiolipin + CMP (R02030, EC 2.7.8.41). Catalysed by cardiolipin synthase (CMP-forming): pgsA2 (ML2081).
  D-Glucose 6-phosphate <=> D-Fructose 6-phosphate (R00771, EC 5.3.1.9). Catalysed by glucose-6-phosphate isomerase: pgi.
  D-Glucose 6-phosphate <=> 1D-myo-Inositol 3-phosphate (R07324, EC 5.5.1.4). Catalysed by myo-inositol-1-phosphate synthase: ML0396, ML2692.
  D-Ornithine <=> 5-Amino-2-oxopentanoic acid. D-Ornithine + H2O + Oxygen <=> 5-Amino-2-oxopentanoic acid + Ammonia + Hydrogen peroxide (R02457, EC 1.4.3.3). Catalysed by D-amino-acid oxidase: aao.
  Cys-Gly <=> Glycine + L-Cysteine. Cys-Gly + H2O <=> L-Cysteine + Glycine (R00899, EC 3.4.11.1, 3.4.11.2). Catalysed by leucyl aminopeptidase: pepA (ML0864); aminopeptidase N: ML1486.
  R-S-Cysteinylglycine <=> S-Substituted L-cysteine. R-S-Cysteinylglycine + H2O <=> S-Substituted L-cysteine + Glycine (R04951, EC 3.4.11.1, 3.4.11.2). Catalysed by leucyl aminopeptidase: pepA; aminopeptidase N: ML1486.
  L-Asparagine <=> L-Aspartate. L-Asparagine + H2O <=> L-Aspartate + Ammonia (R00485, EC 3.5.1.1). Catalysed by L-asparaginase: ansA (ML1198).
  L-Asparagine <=> L-Aspartate. ATP + L-Aspartate + L-Glutamine + H2O <=> AMP + Diphosphate + L-Asparagine + L-Glutamate (R00578, EC 6.3.5.4). Catalysed by asparagine synthase (glutamine-hydrolysing): asnB (ML0874).
  ITP <=> IMP. ITP + H2O <=> IMP + Diphosphate (R00720, EC 3.6.1.66). Catalysed by XTP/dITP diphosphohydrolase: ML1175.
  ITP <=> IDP. ATP + IDP <=> ADP + ITP (R00722, EC 2.7.4.6). Catalysed by nucleoside-diphosphate kinase: ndk.
  Ethanol <=> Acetaldehyde. Ethanol + NADP+ <=> Acetaldehyde + NADPH + H+ (R00746, EC 1.1.1.2). Catalysed by alcohol dehydrogenase (NADP+): adhA (ML1730).
  Ethanol <=> Acetaldehyde. Ethanol + NAD+ <=> Acetaldehyde + NADH + H+ (R00754, EC 1.1.1.1). Catalysed by alcohol dehydrogenase, propanol-preferring: ML2053.
  Dolichyl phosphate D-mannose <=> GDP-mannose + Dolichyl phosphate. GDP-mannose + Dolichyl phosphate <=> GDP + Dolichyl phosphate D-mannose (R01009, EC 2.4.1.83). Catalysed by dolichol-phosphate mannosyltransferase: ML1440.
  Cob(I)alamin <=> Cobamide coenzyme. ATP + Cob(I)alamin <=> Triphosphate + Cobamide coenzyme (R01492, EC 2.5.1.17). Catalysed by cob(I)alamin adenosyltransferase: ML1149.
  Pyridoxal <=> Pyridoxine. Pyridoxine + NADP+ <=> Pyridoxal + NADPH + H+ (R01708, EC 1.1.1.65). Catalysed by pyridoxine 4-dehydrogenase: ML0458.
  Pyridoxal <=> Pyridoxamine. Pyridoxamine + H2O + Oxygen <=> Pyridoxal + Ammonia + Hydrogen peroxide (R01710, EC 1.4.3.5). Catalysed by pyridoxamine 5'-phosphate oxidase: pdxH.
  Pyridoxal <=> Pyridoxine. Pyridoxine + Oxygen <=> Pyridoxal + Hydrogen peroxide (R01711, EC 1.4.3.5). Catalysed by pyridoxamine 5'-phosphate oxidase: pdxH.
  (R)-S-Lactoylglutathione <=> (R)-Lactate. (R)-S-Lactoylglutathione + H2O <=> Glutathione + (R)-Lactate (R01736, EC 3.1.2.6). Catalysed by hydroxyacylglutathione hydrolase: ML0493.
  O-Acetyl-L-homoserine <=> L-Homoserine. Acetyl-CoA + L-Homoserine <=> CoA + O-Acetyl-L-homoserine (R01776, EC 2.3.1.31). Catalysed by homoserine O-acetyltransferase/O-succinyltransferase: metA.
  O-Acetyl-L-homoserine <=> L-Homocysteine. O-Acetyl-L-homoserine + Thiosulfate + Thioredoxin + H+ <=> L-Homocysteine + Sulfite + Thioredoxin disulfide + Acetate (R02026). Catalysed by cystathionine gamma-synthase: metB.
  Imidazole-4-acetaldehyde <=> Imidazole-4-acetate. Imidazole-4-acetaldehyde + NAD+ + H2O <=> Imidazole-4-acetate + NADH + H+ (R04065, EC 1.2.1.3). Catalysed by aldehyde dehydrogenase (NAD+): ML2639.
  Nicotinamide-beta-riboside <=> Nicotinamide. Nicotinamide-beta-riboside + Orthophosphate <=> Nicotinamide + alpha-D-Ribose 1-phosphate (R02294, EC 2.4.2.1). Catalysed by purine-nucleoside phosphorylase: deoD.
  Nicotinamide D-ribonucleotide <=> NAD+. ATP + Nicotinamide D-ribonucleotide <=> Diphosphate + NAD+ (R00137, EC 2.7.7.18). Catalysed by nicotinate-nucleotide adenylyltransferase: ML1454.
  Deoxycytidine <=> Deoxyuridine. Deoxycytidine + H2O <=> Deoxyuridine + Ammonia (R02485, EC 3.5.4.5). Catalysed by cytidine deaminase: cdd.
  Deoxyuridine <=> Uracil. Deoxyuridine + Orthophosphate <=> Uracil + 2-Deoxy-D-ribose 1-phosphate (R02484, EC 2.4.2.1). Catalysed by purine-nucleoside phosphorylase: deoD.
  beta-D-Fructose 6-phosphate <=> alpha-D-Glucose 6-phosphate. alpha-D-Glucose 6-phosphate <=> beta-D-Fructose 6-phosphate (R02740, EC 5.3.1.9). Catalysed by glucose-6-phosphate isomerase: pgi.
  2-Deoxy-D-ribose 5-phosphate <=> D-Glyceraldehyde 3-phosphate. 2-Deoxy-D-ribose 5-phosphate <=> D-Glyceraldehyde 3-phosphate + Acetaldehyde (R01066, EC 4.1.2.4). Catalysed by deoxyribose-phosphate aldolase: deoC (ML2451).
  3-Oxoacyl-[acyl-carrier protein] <=> (3R)-3-Hydroxyacyl-[acyl-carrier protein]. (3R)-3-Hydroxyacyl-[acyl-carrier protein] + NADP+ <=> 3-Oxoacyl-[acyl-carrier protein] + NADPH + H+ (R02767, EC 1.1.1.100). Catalysed by 3-oxoacyl-[acyl-carrier protein] reductase: fabG4.
  UDP-N-acetylmuramoyl-L-alanine <=> UDP-N-acetylmuramoyl-L-alanyl-D-glutamate. ATP + UDP-N-acetylmuramoyl-L-alanine + D-Glutamate <=> ADP + Orthophosphate + UDP-N-acetylmuramoyl-L-alanyl-D-glutamate (R02783, EC 6.3.2.9). Catalysed by UDP-N-acetylmuramoylalanine--D-glutamate ligase: murD (ML0912).
  UDP-N-acetylmuramoyl-L-alanyl-gamma-D-glutamyl-L-lysine <=> UDPMurNAc(oyl-L-Ala-D-gamma-Glu-L-Lys-D-Ala-D-Ala). ATP + UDP-N-acetylmuramoyl-L-alanyl-gamma-D-glutamyl-L-lysine + D-Alanyl-D-alanine <=> ADP + Orthophosphate + UDPMurNAc(oyl-L-Ala-D-gamma-Glu-L-Lys-D-Ala-D-Ala) (R04573, EC 6.3.2.10). Catalysed by UDP-N-acetylmuramoyl-tripeptide--D-alanyl-D-alanine ligase: murF.
  UDPMurNAc(oyl-L-Ala-D-gamma-Glu-L-Lys-D-Ala-D-Ala) <=> MurAc(oyl-L-Ala-D-gamma-Glu-L-Lys-D-Ala-D-Ala)-diphospho-undecaprenol. UDPMurNAc(oyl-L-Ala-D-gamma-Glu-L-Lys-D-Ala-D-Ala) + di-trans,poly-cis-Undecaprenyl phosphate <=> UMP + MurAc(oyl-L-Ala-D-gamma-Glu-L-Lys-D-Ala-D-Ala)-diphospho-undecaprenol (R05629, EC 2.7.8.13). Catalysed by phospho-N-acetylmuramoyl-pentapeptide-transferase: mraY.
  MurAc(oyl-L-Ala-D-gamma-Glu-L-Lys-D-Ala-D-Ala)-diphospho-undecaprenol <=> Undecaprenyl-diphospho-N-acetylmuramoyl-(N-acetylglucosamine)-L-alanyl-gamma-D-glutamyl-L-lysyl-D-alanyl-D-alanine. MurAc(oyl-L-Ala-D-gamma-Glu-L-Lys-D-Ala-D-Ala)-diphospho-undecaprenol + UDP-N-acetyl-alpha-D-glucosamine <=> Undecaprenyl-diphospho-N-acetylmuramoyl-(N-acetylglucosamine)-L-alanyl-gamma-D-glutamyl-L-lysyl-D-alanyl-D-alanine + UDP (R05662, EC 2.4.1.227). Catalysed by UDP-N-acetylglucosamine--N-acetylmuramyl-(pentapeptide) pyrophosphoryl-undecaprenol N-acetylglucosamine transferase: murG.
  Undecaprenyl-diphospho-N-acetylmuramoyl-(N-acetylglucosamine)-L-alanyl-gamma-D-glutamyl-L-lysyl-D-alanyl-D-alanine <=> Undecaprenyl-diphospho-N-acetylmuramoyl-(N-acetylglucosamine)-L-alanyl-D-isoglutaminyl-L-lysyl-D-alanyl-D-alanine. ATP + Undecaprenyl-diphospho-N-acetylmuramoyl-(N-acetylglucosamine)-L-alanyl-gamma-D-glutamyl-L-lysyl-D-alanyl-D-alanine + Ammonia <=> ADP + Orthophosphate + Undecaprenyl-diphospho-N-acetylmuramoyl-(N-acetylglucosamine)-L-alanyl-D-isoglutaminyl-L-lysyl-D-alanyl-D-alanine (R05030, EC 6.3.5.13). Catalysed by lipid II isoglutaminyl synthase (glutamine-hydrolysing): ML2327; lipid II isoglutaminyl synthase (glutamine-hydrolysing): ML2326.
  XTP <=> Xanthosine 5'-phosphate. XTP + H2O <=> Xanthosine 5'-phosphate + Diphosphate (R02720, EC 3.6.1.66). Catalysed by XTP/dITP diphosphohydrolase: ML1175.
  Pantetheine <=> Pantetheine 4'-phosphate. ATP + Pantetheine <=> ADP + Pantetheine 4'-phosphate (R02971, EC 2.7.1.33). Catalysed by type I pantothenate kinase: coaA; type III pantothenate kinase: ML0232.
  UDP-N-acetylmuramoyl-L-alanine <=> UDP-N-acetylmuramate. ATP + UDP-N-acetylmuramate + L-Alanine <=> ADP + Orthophosphate + UDP-N-acetylmuramoyl-L-alanine (R03193, EC 6.3.2.8). Catalysed by UDP-N-acetylmuramate--alanine ligase: murC (ML0915).
  O-Acetyl-L-homoserine <=> L-Cystathionine. O-Acetyl-L-homoserine + L-Cysteine <=> L-Cystathionine + Acetate (R03217, EC 2.5.1.48). Catalysed by cystathionine gamma-synthase: metB.
  4-Trimethylammoniobutanal <=> 4-Trimethylammoniobutanoate. 4-Trimethylammoniobutanal + NAD+ + H2O <=> 4-Trimethylammoniobutanoate + NADH + H+ (R03283, EC 1.2.1.3). Catalysed by aldehyde dehydrogenase (NAD+): ML2639.
  Carbamate <=> Carbamoyl phosphate. ATP + Carbamate <=> ADP + Carbamoyl phosphate (R01395, EC 6.3.5.5). Catalysed by carbamoyl-phosphate synthase large subunit: carB; carbamoyl-phosphate synthase small subunit: carA.
  D-Allose 6-phosphate <=> D-Allulose 6-phosphate (R09030, EC 5.3.1.6). Catalysed by ribose 5-phosphate isomerase B: ML1484.
  L-Selenocysteine <=> L-Alanine + Hydrogen selenide. L-Selenocysteine + Reduced acceptor <=> Hydrogen selenide + L-Alanine + Acceptor (R03599, EC 4.4.1.16). Catalysed by cysteine desulfurase / selenocysteine lyase: ML0596, ML0842.
  Glutaminyl-tRNA <=> L-Glutamyl-tRNA(Gln). Glutaminyl-tRNA + L-Glutamate + Orthophosphate + ADP <=> L-Glutamyl-tRNA(Gln) + L-Glutamine + ATP + H2O (R03905, EC 6.3.5.7). Catalysed by aspartyl-tRNA(Asn)/glutamyl-tRNA(Gln) amidotransferase subunit A: gatA (ML1702); aspartyl-tRNA(Asn)/glutamyl-tRNA(Gln) amidotransferase subunit B: gatB (ML1700); aspartyl-tRNA(Asn)/glutamyl-tRNA(Gln) amidotransferase subunit C: gatC (ML1703).
  3-Hydroxyisovaleryl-CoA <=> 3-Methylcrotonyl-CoA. 3-Hydroxyisovaleryl-CoA <=> 3-Methylcrotonyl-CoA + H2O (R04137, EC 4.2.1.17). Catalysed by enoyl-CoA hydratase: ML1241, ML1724, ML2402; 3-hydroxyacyl-CoA dehydrogenase / enoyl-CoA hydratase / 3-hydroxybutyryl-CoA epimerase: fadB.
  (2S,3S)-3-Hydroxy-2-methylbutanoyl-CoA <=> 2-Methylacetoacetyl-CoA. (2S,3S)-3-Hydroxy-2-methylbutanoyl-CoA + NAD+ <=> 2-Methylacetoacetyl-CoA + NADH + H+ (R04203, EC 1.1.1.35). Catalysed by 3-hydroxyacyl-CoA dehydrogenase / enoyl-CoA hydratase / 3-hydroxybutyryl-CoA epimerase: fadB.
  (2S,3S)-3-Hydroxy-2-methylbutanoyl-CoA <=> 2-Methylbut-2-enoyl-CoA. (2S,3S)-3-Hydroxy-2-methylbutanoyl-CoA <=> 2-Methylbut-2-enoyl-CoA + H2O (R04204, EC 4.2.1.17). Catalysed by enoyl-CoA hydratase: ML1241, ML1724, ML2402; 3-hydroxyacyl-CoA dehydrogenase / enoyl-CoA hydratase / 3-hydroxybutyryl-CoA epimerase: fadB.
  2-Methylbut-2-enoyl-CoA <=> (S)-2-Methylbutanoyl-CoA. (S)-2-Methylbutanoyl-CoA + Acceptor <=> 2-Methylbut-2-enoyl-CoA + Reduced acceptor (R03172, EC 1.3.8.7). Catalysed by acyl-CoA dehydrogenase: fadE23.
  5-Hydroxyindoleacetaldehyde <=> 5-Hydroxyindoleacetate. 5-Hydroxyindoleacetaldehyde + NAD+ + H2O <=> 5-Hydroxyindoleacetate + H+ + NADH (R04903, EC 1.2.1.3). Catalysed by aldehyde dehydrogenase (NAD+): ML2639.
  L-Selenocysteine <=> L-Selenocystathionine. O-Phosphorylhomoserine + L-Selenocysteine <=> L-Selenocystathionine + Orthophosphate (R04944, EC 2.5.1.48). Catalysed by cystathionine gamma-synthase: metB.
  L-Selenocystathionine <=> Selenohomocysteine. L-Selenocystathionine + H2O <=> Selenohomocysteine + Ammonia + Pyruvate (R04941, EC 4.4.1.13). Catalysed by cysteine-S-conjugate beta-lyase: ML1794.
  Selenohomocysteine <=> L-Selenomethionine. Selenohomocysteine + 5-Methyltetrahydropteroyltri-L-glutamate <=> L-Selenomethionine + Tetrahydropteroyltri-L-glutamate (R09365, EC 2.1.1.13, 2.1.1.14). Catalysed by 5-methyltetrahydrofolate--homocysteine methyltransferase: metH; 5-methyltetrahydropteroyltriglutamate--homocysteine methyltransferase: metE.
  L-Selenomethionine <=> Selenomethionyl-tRNA(Met). ATP + L-Selenomethionine + tRNA(Met) <=> AMP + Diphosphate + Selenomethionyl-tRNA(Met) (R04773, EC 6.1.1.10). Catalysed by methionyl-tRNA synthetase: metS (ML0238).
  L-Selenocysteine <=> L-Selenocystathionine. O-Succinyl-L-homoserine + L-Selenocysteine <=> L-Selenocystathionine + Succinate (R04946, EC 2.5.1.48). Catalysed by cystathionine gamma-synthase: metB.
  trans-3-Chloroacrylic acid <=> trans-3-Chloroallyl aldehyde. trans-3-Chloroallyl aldehyde + H2O <=> trans-3-Chloroacrylic acid + 2 H+ (R05237, EC 1.2.1.3). Catalysed by aldehyde dehydrogenase (NAD+): ML2639.
  trans-3-Chloroallyl aldehyde <=> trans-3-Chloro-2-propene-1-ol. trans-3-Chloro-2-propene-1-ol + NAD+ <=> trans-3-Chloroallyl aldehyde + NADH + H+ (R05233, EC 1.1.1.1). Catalysed by alcohol dehydrogenase, propanol-preferring: ML2053.
  cis-3-Chloroacrylic acid <=> cis-3-Chloroallyl aldehyde. cis-3-Chloroallyl aldehyde + H2O <=> cis-3-Chloroacrylic acid + 2 H+ (R05238, EC 1.2.1.3). Catalysed by aldehyde dehydrogenase (NAD+): ML2639.
  cis-3-Chloroallyl aldehyde <=> cis-3-Chloro-2-propene-1-ol. cis-3-Chloro-2-propene-1-ol + NAD+ <=> cis-3-Chloroallyl aldehyde + NADH + H+ (R05234, EC 1.1.1.1). Catalysed by alcohol dehydrogenase, propanol-preferring: ML2053.
  Chloroacetic acid <=> Chloroacetaldehyde. Chloroacetaldehyde + NAD+ + H2O <=> Chloroacetic acid + NADH + H+ (R05286, EC 1.2.1.3). Catalysed by aldehyde dehydrogenase (NAD+): ML2639.
  cis-2-Chloro-4-carboxymethylenebut-2-en-1,4-olide <=> 2-Chloromaleylacetate. cis-2-Chloro-4-carboxymethylenebut-2-en-1,4-olide + H2O <=> 2-Chloromaleylacetate (R05511, EC 3.1.1.45). Catalysed by carboxymethylenebutenolidase: ML1444.
  4-Fluoromuconolactone <=> 2-Maleylacetate. 4-Fluoromuconolactone + H2O <=> 2-Maleylacetate + Hydrofluoric acid (R08121, EC 3.1.1.45). Catalysed by carboxymethylenebutenolidase: ML1444.
  (S)-2-Aminobutanoate <=> 2-Oxobutanoate. (S)-2-Aminobutanoate + 2-Oxoglutarate <=> 2-Oxobutanoate + L-Glutamate (R10991, EC 2.6.1.42). Catalysed by branched-chain amino acid aminotransferase: ilvE.
  Triacylated phosphatidyl-myo-inositol tetramannoside <=> Triacylated phosphatidyl-myo-inositol pentamannoside. beta-D-Mannosylphosphodecaprenol + Triacylated phosphatidyl-myo-inositol tetramannoside <=> Decaprenol phosphate + Triacylated phosphatidyl-myo-inositol pentamannoside (R11997, EC 2.4.1.-). Catalysed by alpha-1,2-mannosyltransferase: ML1504.

[Other genes on the map]
  atpB (ML1139): probable ATP synthase A chain protein [K02108]
  atpF (ML1141): probable ATP synthase B chain [K02109]
  atpH (ML1142): bi-domained ATP synthase B, [Delta] chain protein [K02109, K02113]
  atpE (ML1140): probable ATP synthase C chain [K02110]
  atpA (ML1143): ATP synthase [alpha] chain [K02111; EC 7.1.2.2, 7.2.2.1]
  atpD (ML1145): ATP synthase [beta] chain [K02112; EC 7.1.2.2, 7.2.2.1]
  atpC (ML1146): ATP synthase [epsilon] chain [K02114]
  atpG (ML1144): ATP synthase [gamma] chain [K02115]
  ML1728: cytochrome C oxidase, polypeptide I [K02274; EC 7.1.1.9]
  ctaC (ML0875): putative cytochrome C oxidase chain II [K02275; EC 7.1.1.9]
  ctaE (ML0882): cytochrome C oxidase subunit III [K02276; EC 7.1.1.9]
  pbpB (ML0908): penicillin-binding protein 2 [K03587; EC 3.4.16.4]
  ML2061: possible dehydrogenase [K03885; EC 1.6.5.9]
  qcrC (ML0881): putative cytochrome C reductase cytochrome C component [K03889; EC 7.1.1.8]
  qcrA (ML0880): putative Rieske iron-sulphur reductase component [K03890; EC 7.1.1.8]
  qcrB (ML0879): putative cytochrome B [K03891; EC 7.1.1.8]
  pbpA (ML0018): putative penicillin-binding protein [K05364]
  ML0691: putative D-alanyl-D-alanine carboxypeptidase [K07258; EC 3.4.16.4]
  ML0211: putative carboxypeptidase [K07259; EC 3.4.16.4, 3.4.21.-]
  ML0107: putative membrane protein [K13686; EC 2.4.2.46]
  ML0096: arabinofuranosyltransferase [K13687; EC 2.4.2.-]
  ML1389: mannosyltransferase [K14340; EC 2.4.1.-]
  ML0876: putative membrane protein [K27109; EC 7.1.1.9]
  ML0750: cell wall biosynthesis protein [K27775]

[Modules complete in this genome]
  Valine/isoleucine biosynthesis, pyruvate => valine / 2-oxobutanoate => isoleucine (M00019)
  Serine biosynthesis, glycerate-3P => serine (M00020)
  Cysteine biosynthesis, serine => cysteine (M00021)
  Histidine biosynthesis, PRPP => histidine (M00026)
  Ornithine biosynthesis, glutamate => ornithine (M00028)
  De novo purine biosynthesis, PRPP + glutamine => IMP (M00048)
  Adenine ribonucleotide biosynthesis, IMP => ADP,ATP (M00049)
  Guanine ribonucleotide biosynthesis, IMP => GDP,GTP (M00050)
  Pyrimidine ribonucleotide biosynthesis, UMP => UDP/UTP,CDP/CTP (M00052)
  Deoxyribonucleotide biosynthesis, ADP/GDP/CDP/UDP => dATP/dGTP/dCTP/dUTP (M00053)
  beta-Oxidation, acyl-CoA synthesis (M00086)
  Succinate dehydrogenase, prokaryotes (M00149)
  Citrate cycle, first carbon oxidation, oxaloacetate => 2-oxoglutarate (M00010)
  Citrate cycle, second carbon oxidation, 2-oxoglutarate => oxaloacetate (M00011)
  Glyoxylate cycle (M00012)
  Glycolysis, core module involving three-carbon compounds (M00002)
  Gluconeogenesis, oxaloacetate => fructose-6P (M00003)
  PRPP biosynthesis, ribose-5P => PRPP (M00005)
  Glycolysis (Embden-Meyerhof pathway), glucose => pyruvate (M00001)
  NAD biosynthesis, aspartate => quinolinate => NAD (M00115)
  Pentose phosphate pathway, non-oxidative phase, fructose-6P => ribose-5P (M00007)
  Citrate cycle (TCA cycle, Krebs cycle) (M00009)
  Proline biosynthesis, glutamate => proline (M00015)
  Methionine biosynthesis, aspartate => homoserine => methionine (M00017)
  Threonine biosynthesis, aspartate => homoserine => threonine (M00018)
  Coenzyme A biosynthesis, pantothenate => CoA (M00120)
  Biotin biosynthesis, pimeloyl-ACP/CoA => biotin (M00123)
  Propanoyl-CoA metabolism, propanoyl-CoA => succinyl-CoA (M00741)
  Cytochrome bc1 complex respiratory unit (M00151)
  Cytochrome c oxidase, prokaryotes (M00155)
  Glycine cleavage system (M00621)
  Isoleucine biosynthesis, threonine => 2-oxobutanoate => isoleucine (M00570)
  F-type ATPase, prokaryotes and chloroplasts (M00157)
  Leucine biosynthesis, 2-oxoisovalerate => 2-oxoisocaproate (M00432)
  Fatty acid biosynthesis, initiation (M00082)
  Fatty acid biosynthesis, elongation (M00083)
  CAM (Crassulacean acid metabolism), dark (M00168)
  Pyruvate oxidation, pyruvate => acetyl-CoA (M00307)
  Phosphatidylethanolamine (PE) biosynthesis, PA => PS => PE (M00093)
  Arginine biosynthesis, ornithine => arginine (M00844)
  dTDP-L-Rha biosynthesis, Glc-1P => dTDP-L-Rha (M00793)
  Glycogen biosynthesis, glucose-1P => glycogen/starch (M00854)
  Lipoic acid biosynthesis, plants and bacteria, octanoyl-ACP => dihydrolipoyl-E2/H (M00881)
  Pyrimidine deoxyribonucleotide biosynthesis, UDP => dTTP (M00938)
  Heme biosynthesis, bacteria, glutamyl-tRNA => coproporphyrin III => heme (M00926)
  UDP-GlcNAc biosynthesis, prokaryotes, Fru-6P => UDP-GlcNAc (M00909)
  Pyridoxal phosphate biosynthesis, R5P + glyceraldehyde-3P + glutamine => pyridoxal-P (M00916)
  UDP-MurNAc biosynthesis, Fru-6P => UDP-MurNAc (M00995)
  Galactofuranan biosynthesis, decaprenyl phosphate + UDP-GlcNAc (+ dTDP-Rha/UDP-Galf) => GL-5 (M00888)
  Mycolic acid biosynthesis, meromycolic acid + alpha-carboxyacyl-CoA + trehalose => TMM => TDM/mAGP/GMM (M00887)
  UDP-Galf biosynthesis, UDP-Glc => UDP-Galf (M01004)
  GDP-Man biosynthesis, Fru-6P => GDP-Man (M01000)

[Related pathways]
  Glycolysis / Gluconeogenesis; Citrate cycle (TCA cycle); Pentose phosphate pathway; Pentose and glucuronate interconversions; Fructose and mannose metabolism; Galactose metabolism; Fatty acid biosynthesis; Fatty acid degradation; Mycolic acid biosynthesis; Ubiquinone and other terpenoid-quinone biosynthesis; Oxidative phosphorylation; Arginine biosynthesis; Purine metabolism; Pyrimidine metabolism; Alanine, aspartate and glutamate metabolism; Glycine, serine and threonine metabolism; Monobactam biosynthesis; Cysteine and methionine metabolism; Valine, leucine and isoleucine degradation; Valine, leucine and isoleucine biosynthesis; Lysine biosynthesis; Lysine degradation; Arginine and proline metabolism; Carbapenem biosynthesis; Histidine metabolism; Tyrosine metabolism; Phenylalanine metabolism; Chlorocyclohexane and chlorobenzene degradation; Benzoate degradation; Fluorobenzoate degradation; Tryptophan metabolism; Phenylalanine, tyrosine and tryptophan biosynthesis; Novobiocin biosynthesis; beta-Alanine metabolism; Taurine and hypotaurine metabolism; Selenocompound metabolism; Cyanoamino acid metabolism; D-Amino acid metabolism; Glutathione metabolism; Starch and sucrose metabolism; Other types of O-glycan biosynthesis; Mannose type O-glycan biosynthesis; Amino sugar and nucleotide sugar metabolism; Streptomycin biosynthesis; Polyketide sugar unit biosynthesis; Acarbose and validamycin biosynthesis; Biosynthesis of various nucleotide sugars; O-Antigen repeat unit biosynthesis; Exopolysaccharide biosynthesis; Peptidoglycan biosynthesis; Teichoic acid biosynthesis; Glycerolipid metabolism; Inositol phosphate metabolism; Glycerophospholipid metabolism; Lipoarabinomannan (LAM) biosynthesis; Arabinogalactan biosynthesis - Mycobacterium; Pyruvate metabolism; Toluene degradation; Chloroalkane and chloroalkene degradation; Naphthalene degradation; Aminobenzoate degradation; Glyoxylate and dicarboxylate metabolism; Propanoate metabolism; Styrene degradation; Butanoate metabolism; C5-Branched dibasic acid metabolism; One carbon pool by folate; Methane metabolism; Carbon fixation by Calvin cycle; Other carbon fixation pathways; Thiamine metabolism; Riboflavin metabolism; Vitamin B6 metabolism; Nicotinate and nicotinamide metabolism; Pantothenate and CoA biosynthesis; Biotin metabolism; Lipoic acid metabolism; Folate biosynthesis; Porphyrin metabolism; Terpenoid backbone biosynthesis; Limonene degradation; Pinene, camphor and geraniol degradation; Nitrogen metabolism; Sulfur metabolism; Caprolactam degradation; Drug metabolism - other enzymes; Steroid degradation; Biosynthesis of unsaturated fatty acids; Biosynthesis of siderophore group nonribosomal peptides
